One subsystem of AGORA2 Vibrio fluvialis I21563, a genome-scale metabolic model of Vibrio fluvialis I21563, version 2.01: 13 reactions and 14 genes.

reaction | equation | compartment | EC | gene rule | PMID
5-Hydroxy-L-Tryptophan Decarboxy-Lyase | 5-hydroxy-L-tryptophan + proton → Carbon dioxide + Serotonin | cytosol | 4.1.1.28 | g.210315.CDS.123 | -
5-Hydroxykynurenamine Decarboxy-Lyase | 5-hydroxykynurenine + proton → 5-Hydroxykynurenamine + Carbon dioxide | cytosol | 4.1.1.28 | g.210315.CDS.123 | -
Acetyl Coenzyme A C-Acetyltransferase | 2 Acetyl-CoA ⇌ Acetoacetyl-CoA + Coenzyme A | cytosol | 2.3.1.9 | ((g.210315.CDS.2655)) or ((g.210315.CDS.2582 or g.210315.CDS.3901)) or ((g.210315.CDS.2582 or g.210315.CDS.3901)) | -
anthranilate synthase | chorismate + L-glutamine → anthranilate + L-glutamate + proton + Pyruvate | cytosol | 4.1.3.27 | ((g.210315.CDS.2189) and (g.210315.CDS.2572)) or ((g.210315.CDS.1987)) | -
anthranilate phosphoribosyltransferase | anthranilate + 5-Phospho-alpha-D-ribose 1-diphosphate → Diphosphate + N-(5-Phospho-D-ribosyl)anthranilate | cytosol | 2.4.2.18 | g.210315.CDS.1996 | -
phosphoribosylanthranilate isomerase | N-(5-Phospho-D-ribosyl)anthranilate ⇌ 1-(2-Carboxyphenylamino)-1-deoxy-D-ribulose 5-phosphate | cytosol | 5.3.1.24 | g.210315.CDS.2352 | -
indole-3-glycerol-phosphate synthase | 1-(2-Carboxyphenylamino)-1-deoxy-D-ribulose 5-phosphate + proton → C-(3-Indolyl)-glycerol 3-phosphate + Carbon dioxide + Water | cytosol | 4.1.1.48 | g.210315.CDS.2352 | -
tryptophan synthase (indoleglycerol phosphate) | C-(3-Indolyl)-glycerol 3-phosphate + L-serine → Glyceraldehyde 3-phosphate + Water + L-tryptophan | cytosol | 4.2.1.20 | ((g.210315.CDS.2464) and (g.210315.CDS.2817)) or ((g.210315.CDS.648 or g.210315.CDS.3208)) | -
L-Tryptophan Decarboxy-Lyase | proton + L-tryptophan → Carbon dioxide + Tryptamine | cytosol | 4.1.1.28 | g.210315.CDS.123 | -
Tryptophanase (L-tryptophan) irreversible | Water + L-tryptophan → Indole + Ammonium + Pyruvate | cytosol | - | g.210315.CDS.1524 | -
tryptophan synthase (indole) | Indole + L-serine → Water + L-tryptophan | cytosol | 4.2.1.122, 4.2.1.20 | ((g.210315.CDS.2464) and (g.210315.CDS.2817)) or ((g.210315.CDS.3208 or g.210315.CDS.648)) | -
tryptophan synthase (indoleglycerol phosphate) | C-(3-Indolyl)-glycerol 3-phosphate → Glyceraldehyde 3-phosphate + Indole | cytosol | 4.1.2.8, 4.2.1.20 | ((g.210315.CDS.2817) and (g.210315.CDS.2464)) or ((g.210315.CDS.3208 or g.210315.CDS.648)) | -
anthranilate synthase 2 | chorismate + Ammonium → anthranilate + Water + proton + Pyruvate | cytosol | 4.1.3.27 | ((g.210315.CDS.2572) and (g.210315.CDS.2189)) or ((g.210315.CDS.1987)) | -

Genes: g.210315.CDS.123, g.210315.CDS.2655, g.210315.CDS.2582, g.210315.CDS.3901, g.210315.CDS.1996, g.210315.CDS.2189, g.210315.CDS.2572, g.210315.CDS.1987, g.210315.CDS.2352, g.210315.CDS.1524, g.210315.CDS.2464, g.210315.CDS.2817, g.210315.CDS.648, g.210315.CDS.3208

Subsystem: Tryptophan metabolism